Cardiolipin Biosynthesis CL(10:0/i-18:0/24:0/i-24:0) (SMP0182128)

Organism: Homo sapiens
Category: Metabolite Pathway / Metabolic

Description
Cardiolipin (CL) is an important component of the inner mitochondrial membrane where it constitutes about 20% of the total lipid composition. It is essential for the optimal function of numerous enzymes that are involved in mitochondrial energy metabolism (Wikipedia). Cardiolipin biosynthesis occurs mainly in the mitochondria, but there also exists an alternative synthesis route for CDP-diacylglycerol that takes place in the endoplasmic reticulum. This second route may supplement this pathway. All membrane-localized enzymes are coloured dark green in the image. First, dihydroxyacetone phosphate (or glycerone phosphate) from glycolysis is used by the cytosolic enzyme glycerol-3-phosphate dehydrogenase [NAD(+)] to synthesize sn-glycerol 3-phosphate. Second, the mitochondrial outer membrane enzyme glycerol-3-phosphate acyltransferase esterifies an acyl-group to the sn-1 position of sn-glycerol 3-phosphate to form 1-acyl-sn-glycerol 3-phosphate (lysophosphatidic acid or LPA). Third, the enzyme 1-acyl-sn-glycerol-3-phosphate acyltransferase converts LPA into phosphatidic acid (PA or 1,2-diacyl-sn-glycerol 3-phosphate) by esterifying an acyl-group to the sn-2 position of the glycerol backbone. PA is then transferred to the inner mitochondrial membrane to continue cardiolipin synthesis. Fourth, magnesium-dependent phosphatidate cytidylyltransferase catalyzes the conversion of PA into CDP-diacylglycerol. Fifth, CDP-diacylglycerol--glycerol-3-phosphate 3-phosphatidyltransferase synthesizes phosphatidylglycerophosphate (PGP). Sixth, phosphatidylglycerophosphatase and protein-tyrosine phosphatase dephosphorylates PGP to form phosphatidylglycerol (PG). Last, cardiolipin synthase catalyzes the synthesis of cardiolipin by transferring a phosphatidyl group from a second CDP-diacylglycerol to PG. It requires a divalent metal cation cofactor.

References
PMID 16678169, PMID 21173190, PMID 22409430, PMID 18238778, PMID 24549054, PMID 7772607, PMID 14702039, PMID 17974005